One subsystem of 1918507.0 (lanl/friendlyNets), a genome-scale metabolic model of Candidatus Phosphitivorax anaerolimi: 7 reactions and 5 genes.
The model file names no subsystems; reactions are grouped by the subsystem or pathway that their identifiers have in BiGG, VMH, KEGG or MetaCyc, so a group may be only a fragment of its pathway.

1. 5-methyltetrahydrofolate:NADP+ oxidoreductase, EC 1.5.1.20
   NADP + 5-Methyltetrahydrofolate ⇌ NADPH + 5-10-Methylenetetrahydrofolate + H+  (cytosol)
   Genes: MDA3786300.1 or MDA3785739.1

2. 5,10-methylenetetrahydrofolate:NADP+ oxidoreductase, EC 1.5.1.5
   NADP + 5-10-Methylenetetrahydrofolate ⇌ 5-10-Methenyltetrahydrofolate + NADPH  (cytosol)
   Genes: MDA3786794.1

3. 5,10-Methenyltetrahydrofolate 5-hydrolase(decyclizing), EC 3.5.4.9
   H2O + 5-10-Methenyltetrahydrofolate ⇌ H+ + 10-Formyltetrahydrofolate  (cytosol)
   Genes: MDA3786794.1

4. rxn03005, EC 2.1.2.2
   N-Formyl-GAR + 2 H+ + Tetrahydrofolate ⇌ GAR + H2O + 5-10-Methenyltetrahydrofolate  (cytosol)
   Genes: MDA3785467.1

5. Dihydrofolate:NADP+ oxidoreductase, EC 1.5.1.3
   Folate + NADPH + H+ → NADP + Dihydrofolate  (cytosol)

6. 5,6,7,8-Tetrahydrofolate:NADP+ oxidoreductase, EC 1.5.1.3
   NADPH + H+ + Dihydrofolate → NADP + Tetrahydrofolate  (cytosol)

7. Formate:tetrahydrofolate ligase (ADP-forming), EC 6.3.4.3
   Tetrahydrofolate + ATP + Formate → ADP + Phosphate + 10-Formyltetrahydrofolate  (cytosol)
   Genes: MDA3786770.1

Subsystem: One carbon pool by folate